One subsystem of AGORA2 Bacillus subtilis subsp natto BEST195, a genome-scale metabolic model of Bacillus subtilis subsp natto BEST195, version 2.01: 6 reactions and 6 genes.

- Arabinotriose + 2 Water => 3 L-arabinose in the extracellular space. arabinotriose arabinosidase (EC 3.2.1.55), encoded by BSNT_RS14635 or BSNT_RS14525. MetaNetX MNXR80461.
- Water + Melibiose => D-Galactose + D-glucose in the cytosol. a-galactosidase (melibiose) (EC 3.2.1.22), encoded by BSNT_RS04005 or BSNT_RS15370. MetaNetX MNXR93706.
- Water + Stachyose <=> D-Galactose + Raffinose in the cytosol. a-galactosidase (stachyose) (EC 3.2.1.22), encoded by BSNT_RS15370 or BSNT_RS04005. MetaNetX MNXR35877.
- Water + Raffinose => D-Galactose + Sucrose in the cytosol. Raffinose galactohydrolase (EC 3.2.1.22), encoded by BSNT_RS04005 or BSNT_RS15370. MetaNetX MNXR32322.
- Water + Sucrose => D-Fructose + D-glucose in the cytosol. sucrose hydrolyzing enzyme (EC 3.2.1.26), encoded by BSNT_RS01670 or BSNT_RS18365. MetaNetX MNXR93687.
- 390 Water + proton + pectins => 390 D-Galacturonate + 195 methanol in the extracellular space. Pectin degradation, extracellular (EC 3.2.1.15), no gene assigned.

Genes: BSNT_RS14635, BSNT_RS14525, BSNT_RS04005, BSNT_RS15370, BSNT_RS01670, BSNT_RS18365

Subsystem: Plant polysaccharide degradation